Lactococcus_lactis_MG1363 (cnapy-org/metabolic-pathway-maps): GENE ASSOCIATION: llmg 1783PROTEIN CLASS: 2.3.1.41PROTEIN ASSOCIATION: P 2.3.1.41
Organism: Lactococcus lactis
7 reactions.

- H + Malonyl acyl carrier protein + Tetradecanoyl acyl carrier protein → 3 Oxohexadecanoyl acp + Acyl carrier Protein + CO2 in the cytosol. Tetradecanoyl acyl carrier proteinmalonyl acyl carrier protein C acyltransferase, no gene assigned.
- Dodecanoyl acyl carrier protein + H + Malonyl acyl carrier protein → 3 Oxotetradecanoyl acyl carrier protein + Acyl carrier Protein + CO2 in the cytosol. Dodecanoyl acyl carrier proteinmalonyl acyl carrier protein C acyltransferase, no gene assigned.
- Decanoyl acyl carrier protein + H + Malonyl acyl carrier protein → 3 Oxododecanoyl acyl carrier protein + Acyl carrier Protein + CO2 in the cytosol. Decanoyl acyl carrier proteinmalonyl acyl carrier protein C acyltransferase, no gene assigned.
- H + Hexanoyl acyl carrier protein + Malonyl acyl carrier protein → 3 Oxooctanoyl acyl carrier protein + Acyl carrier Protein + CO2 in the cytosol. Hexanoyl acyl carrier proteinmalonyl acyl carrier protein C acyltransferase, no gene assigned.
- Butyryl acyl carrier protein + H + Malonyl acyl carrier protein → 3 Oxohexanoyl acyl carrier protein + Acyl carrier Protein + CO2 in the cytosol. Butyryl acyl carrier proteinmalonyl acyl carrier proteinC acyltransferase decarboxylating, no gene assigned.
- H + Hexadecanoyl acyl carrier protein + Malonyl acyl carrier protein → 3 Oxooctadecanoyl acp + Acyl carrier Protein + CO2 in the cytosol. Hexadecanoyl acyl carrier proteinmalonyl acyl carrier protein C acyltransferase, no gene assigned.
- H + Malonyl acyl carrier protein + Octanoyl acyl carrier protein → 3 Oxodecanoyl acyl carrier protein + Acyl carrier Protein + CO2 in the cytosol. Octanoyl acyl carrier proteinmalonyl acyl carrier protein C acyltransferase decarboxylating, no gene assigned.